Sulfur cycle - Stenotrophomonas geniculata
KEGG pathway sgen01320
Organism: Stenotrophomonas geniculata (Prokaryotes > Bacteria > other Gammaproteobacteria > Stenotrophomonas)
Derived from the reference map by orthology, which does not show that the pathway is active here.
Class: Pathway map

[Reactions]
- Sulfite => Hydrogen sulfide. Hydrogen sulfide + 3 NADP+ + 3 H2O <=> Sulfite + 3 NADPH + 3 H+ (R00858, EC 1.8.1.2). Catalysed by sulfite reductase (NADPH) flavoprotein alpha-component: RKE57_04900, RKE57_11860, RKE57_18835.
- Thiosulfate => Tetrathionate. 2 Thiosulfate + 2 Ferricytochrome c <=> Tetrathionate + 2 Ferrocytochrome c (R00029, EC 1.8.2.2). Catalysed by thiosulfate dehydrogenase: RKE57_08015.
